A KEGG organism pathway
Organism: Clostridium kluyveri NBRC 12016 (Prokaryotes > Bacteria > Clostridia > Clostridium)
Derived from the reference map by orthology, which does not show that the pathway is active here.

[Reaction sequence 1]
Step 1: L-Serine <=> O-Acetyl-L-serine. L-Serine + Acetyl-CoA <=> O-Acetyl-L-serine + CoA (R00586, EC 2.3.1.30). Catalysed by serine O-acetyltransferase: CKR_3017.
Step 2: O-Acetyl-L-serine + Hydrogen sulfide => L-Cysteine. O-Acetyl-L-serine + Hydrogen sulfide <=> L-Cysteine + Acetate (R00897, EC 2.5.1.47). Catalysed by cysteine synthase: CKR_3018, CKR_0907.

[Reaction sequence 2 (genes listed for only part of it)]
Step 1: L-Aspartate => 4-Phospho-L-aspartate. ATP + L-Aspartate <=> ADP + 4-Phospho-L-aspartate (R00480, EC 2.7.2.4). Catalysed by aspartate kinase: CKR_0535, CKR_1335.
Step 2: 4-Phospho-L-aspartate => L-Aspartate 4-semialdehyde. L-Aspartate 4-semialdehyde + Orthophosphate + NADP+ <=> 4-Phospho-L-aspartate + NADPH + H+ (R02291, EC 1.2.1.11). Catalysed by aspartate-semialdehyde dehydrogenase: CKR_2840.
Step 3: L-Aspartate 4-semialdehyde <=> L-Homoserine. L-Homoserine + NAD+ <=> L-Aspartate 4-semialdehyde + NADH + H+ (R01773, EC 1.1.1.3). Catalysed by homoserine dehydrogenase: CKR_0772, CKR_1006. Alternatively: L-Homoserine + NADP+ <=> L-Aspartate 4-semialdehyde + NADPH + H+ (R01775, EC 1.1.1.3). Catalysed by homoserine dehydrogenase: CKR_0772, CKR_1006.
Step 4: L-Homoserine <=> O-Succinyl-L-homoserine. Succinyl-CoA + L-Homoserine <=> CoA + O-Succinyl-L-homoserine (R01777, EC 2.3.1.46). Catalysed by homoserine O-succinyltransferase/O-acetyltransferase: CKR_1516, CKR_1496.
Step 5: O-Succinyl-L-homoserine => L-Cystathionine. Reaction R03260. No gene is listed for this step.
Step 6: From the product of step 3: L-Homoserine => O-Phospho-L-homoserine. ATP + L-Homoserine <=> ADP + O-Phospho-L-homoserine (R01771, EC 2.7.1.39). Catalysed by homoserine kinase: CKR_0773.
Step 7: O-Phospho-L-homoserine => L-Cystathionine. Reaction R13363. No gene is listed for this step.
Step 8: L-Cystathionine => L-Homocysteine. L-Cystathionine + H2O <=> L-Homocysteine + Ammonia + Pyruvate (R01286, EC 4.4.1.13). Catalysed by cysteine-S-conjugate beta-lyase: CKR_0906; cysteine-S-conjugate beta-lyase: CKR_0934.
Step 9: L-Homocysteine => L-Methionine. 5-Methyltetrahydrofolate + L-Homocysteine <=> Tetrahydrofolate + L-Methionine (R00946, EC 2.1.1.13). Catalysed by 5-methyltetrahydrofolate--homocysteine methyltransferase: CKR_0880; methionine synthase / methylenetetrahydrofolate reductase (NADH): CKR_1635. Alternatively: 5-Methyltetrahydropteroyltri-L-glutamate + L-Homocysteine <=> Tetrahydropteroyltri-L-glutamate + L-Methionine (R04405, EC 2.1.1.14). Catalysed by 5-methyltetrahydropteroyltriglutamate--homocysteine methyltransferase: CKR_1636.

[Reaction sequence 3 (genes listed for only part of it)]
Step 1: L-Methionine => S-Adenosyl-L-methionine. Orthophosphate + Diphosphate + S-Adenosyl-L-methionine <=> ATP + L-Methionine + H2O (R00177, EC 2.5.1.6). Catalysed by S-adenosylmethionine synthetase: CKR_3244, CKR_2348, CKR_1518.
Step 2: S-Adenosyl-L-methionine => S-Adenosyl-L-homocysteine. Reaction R10404. No gene is listed for this step.
Step 3: S-Adenosyl-L-homocysteine => S-Ribosyl-L-homocysteine. S-Adenosyl-L-homocysteine + H2O <=> S-Ribosyl-L-homocysteine + Adenine (R00194, EC 3.2.2.9). Catalysed by adenosylhomocysteine nucleosidase: CKR_1095.
Step 4: S-Ribosyl-L-homocysteine => L-Homocysteine. S-Ribosyl-L-homocysteine <=> (S)-4,5-Dihydroxypentane-2,3-dione + L-Homocysteine (R01291, EC 4.4.1.21). Catalysed by S-ribosylhomocysteine lyase: CKR_1449.
Step 5: L-Homocysteine => L-Cystathionine. Reaction R10305. No gene is listed for this step.
Step 6: L-Cystathionine <=> L-Cysteine. Reaction R01001. No gene is listed for this step.

[Further reactions]
* S-Adenosyl-L-methionine => S-Adenosylmethioninamine. S-Adenosyl-L-methionine + H+ <=> S-Adenosylmethioninamine + CO2 (R00178, EC 4.1.1.50). Catalysed by S-adenosylmethionine decarboxylase: CKR_1458.
* S-Adenosylmethioninamine => 5'-Methylthioadenosine. S-Adenosylmethioninamine + Putrescine <=> 5'-Methylthioadenosine + Spermidine (R01920, EC 2.5.1.16). Catalysed by spermidine synthase: CKR_2795.
* 5'-Methylthioadenosine => 5-Methylthio-D-ribose. 5'-Methylthioadenosine + H2O <=> Adenine + 5-Methylthio-D-ribose (R01401, EC 3.2.2.9). Catalysed by adenosylhomocysteine nucleosidase: CKR_1095.
* 5'-Methylthioadenosine => S-Methyl-5-thio-D-ribose 1-phosphate. 5'-Methylthioadenosine + Orthophosphate <=> Adenine + S-Methyl-5-thio-D-ribose 1-phosphate (R01402, EC 2.4.2.28). Catalysed by purine-nucleoside/S-methyl-5'-thioadenosine phosphorylase / adenosine deaminase: CKR_1241.
* S-Adenosyl-L-methionine => S-Adenosyl-L-homocysteine. S-Adenosyl-L-methionine + DNA cytosine <=> S-Adenosyl-L-homocysteine + 5-Methylcytosine in DNA (R04858, EC 2.1.1.37). Catalysed by DNA (cytosine-5)-methyltransferase 1: CKR_2908, CKR_2367.
* Methanethiol => L-Methionine. O-Acetyl-L-homoserine + Methanethiol <=> L-Methionine + Acetate (R00651, EC 2.5.1.49). Catalysed by O-acetylhomoserine (thiol)-lyase: CKR_1681, CKR_1913, CKR_1915, CKR_1922, CKR_0879.
* L-Homocysteine => L-Methionine. S-Methyl-L-methionine + L-Homocysteine <=> 2 L-Methionine (R11063, EC 2.1.1.10). Catalysed by homocysteine S-methyltransferase: CKR_1988.
* L-Homoserine => O-Acetyl-L-homoserine. Acetyl-CoA + L-Homoserine <=> CoA + O-Acetyl-L-homoserine (R01776, EC 2.3.1.31). Catalysed by homoserine O-succinyltransferase/O-acetyltransferase: CKR_1516, CKR_1496.
* O-Acetyl-L-homoserine => L-Homocysteine. O-Acetyl-L-homoserine + Hydrogen sulfide <=> L-Homocysteine + Acetate (R01287, EC 2.5.1.49). Catalysed by O-acetylhomoserine (thiol)-lyase: CKR_1681, CKR_1913, CKR_1915, CKR_1922, CKR_0879.
* O-Acetyl-L-homoserine => L-Homocysteine. O-Acetyl-L-homoserine + Thiosulfate + Thioredoxin + H+ <=> L-Homocysteine + Sulfite + Thioredoxin disulfide + Acetate (R02026). Catalysed by O-acetylhomoserine (thiol)-lyase: CKR_1681, CKR_1913, CKR_1915, CKR_1922, CKR_0879.
* 2-Oxobutanoate <=> (S)-2-Aminobutanoate. (S)-2-Aminobutanoate + 2-Oxoglutarate <=> 2-Oxobutanoate + L-Glutamate (R10991, EC 2.6.1.42). Catalysed by branched-chain amino acid aminotransferase: CKR_3198, CKR_1874.
* L-Cysteine <=> Pyruvate. L-Cysteine + H2O <=> Hydrogen sulfide + Pyruvate + Ammonia (R00782, EC 4.4.1.13). Catalysed by cysteine-S-conjugate beta-lyase: CKR_0906; cysteine-S-conjugate beta-lyase: CKR_0934.
* 3-Sulfino-L-alanine <=> L-Alanine + Sulfur dioxide (R00863, EC 4.1.1.12). Catalysed by aspartate 4-decarboxylase: CKR_0621.
* 3-Sulfino-L-alanine => 3-Sulfinylpyruvate. 3-Sulfino-L-alanine + 2-Oxoglutarate <=> 3-Sulfinylpyruvate + L-Glutamate (R02619, EC 2.6.1.1). Catalysed by aspartate aminotransferase: CKR_1346, CKR_1460; aspartate aminotransferase: CKR_0802.
* Mercaptopyruvate => 3-Mercaptolactate. 3-Mercaptolactate + NAD+ <=> Mercaptopyruvate + NADH + H+ (R03104, EC 1.1.1.27). Catalysed by L-lactate dehydrogenase: CKR_1277.
* L-Cysteine <=> Mercaptopyruvate. L-Cysteine + 2-Oxoglutarate <=> Mercaptopyruvate + Glutamate (R00896, EC 2.6.1.1). Catalysed by aspartate aminotransferase: CKR_1346, CKR_1460; aspartate aminotransferase: CKR_0802.
* L-Cysteate <=> 3-Sulfopyruvate. L-Cysteate + 2-Oxoglutarate <=> 3-Sulfopyruvate + L-Glutamate (R02433, EC 2.6.1.1). Catalysed by aspartate aminotransferase: CKR_1346, CKR_1460; aspartate aminotransferase: CKR_0802.
* D-Cysteine => Pyruvate. D-Cysteine + H2O <=> Hydrogen sulfide + Ammonia + Pyruvate (R01874, EC 4.4.1.15). Catalysed by D-cysteine desulfhydrase: CKR_0446.
* L-Cystine => Thiocysteine. L-Cystine + H2O <=> Pyruvate + Ammonia + Thiocysteine (R02408, EC 4.4.1.13). Catalysed by cysteine-S-conjugate beta-lyase: CKR_0906; cysteine-S-conjugate beta-lyase: CKR_0934.
* L-Serine => Dehydroalanine. L-Serine <=> Dehydroalanine + H2O (R00590, EC 4.3.1.17). Catalysed by L-serine dehydratase: CKR_0622, CKR_0623.
* 3-Phosphonooxypyruvate <=> 3-Phospho-D-glycerate. 3-Phospho-D-glycerate + NAD+ <=> 3-Phosphonooxypyruvate + NADH + H+ (R01513, EC 1.1.1.95). Catalysed by D-3-phosphoglycerate dehydrogenase / 2-oxoglutarate reductase: CKR_3370, CKR_0381, CKR_1807.
* O-Phospho-L-serine => L-Cysteine. O-Phospho-L-serine + Hydrogen sulfide <=> L-Cysteine + Orthophosphate (R07274, EC 2.5.1.47). Catalysed by cysteine synthase: CKR_3018, CKR_0907.

Name of this pathway: Cysteine and methionine metabolism - Clostridium kluyveri NBRC 12016
KEGG pathway ckr00270
Class: Metabolism > Amino acid metabolism

[Modules complete in this genome]
* Cysteine biosynthesis, serine => cysteine (M00021)
